BiGGr 562_61490: Reactions with no subsystem (part 1 of 4)
Organism: Escherichia coli (genome 562.61490)
579 reactions and 248 genes.

1. Glycogen synthase (ADPGlc)
   ADP alpha-D-glucoside(2-) -> ADP(3-) + Glycogen + hydron  (cytosol)
   Genes: OHNDLNHM_04230

2. Glycogen phosphorylase
   Glycogen + phosphate -> D-glucopyranose 1-phosphate(2-)  (cytosol)
   Genes: OHNDLNHM_04229 or OHNDLNHM_04210

3. Maltodextrin phosphorylase (maltoheptaose)
   Maltoheptaose + phosphate <-> D-glucopyranose 1-phosphate(2-) + Maltohexaose  (cytosol)
   Genes: OHNDLNHM_04210

4. Maltodextrin phosphorylase (maltohexaose)
   Maltohexaose + phosphate <-> D-glucopyranose 1-phosphate(2-) + Maltopentaose  (cytosol)
   Genes: OHNDLNHM_04210

5. Maltodextrin glucosidase (maltopentaose)
   H2O + Maltopentaose -> D-glucopyranose + Maltotetraose  (cytosol)
   Genes: OHNDLNHM_03091

6. Maltodextrin glucosidase (maltotetraose)
   H2O + Maltotetraose -> D-glucopyranose + Maltotriose  (cytosol)
   Genes: OHNDLNHM_03091

7. Maltodextrin glucosidase (maltotriose)
   H2O + Maltotriose -> D-glucopyranose + maltose  (cytosol)
   Genes: OHNDLNHM_03091

8. Amylomaltase (maltopentaose)
   maltose + Maltopentaose -> D-glucopyranose + Maltohexaose  (cytosol)
   Genes: OHNDLNHM_04209

9. Maltodextrin glucosidase (maltohexaose)
   H2O + Maltohexaose -> D-glucopyranose + Maltopentaose  (cytosol)
   Genes: OHNDLNHM_03091

10. Maltodextrin phosphorylase (maltopentaose)
   Maltopentaose + phosphate <-> D-glucopyranose 1-phosphate(2-) + Maltotetraose  (cytosol)
   Genes: OHNDLNHM_04210

11. Amylomaltase (maltotetraose)
   maltose + Maltotetraose -> D-glucopyranose + Maltopentaose  (cytosol)
   Genes: OHNDLNHM_04209

12. Amylomaltase (maltohexaose)
   maltose + Maltohexaose -> D-glucopyranose + Maltoheptaose  (cytosol)
   Genes: OHNDLNHM_04209

13. Maltodextrin glucosidase (maltoheptaose)
   H2O + Maltoheptaose -> D-glucopyranose + Maltohexaose  (cytosol)
   Genes: OHNDLNHM_03091

14. Amylomaltase (maltotriose)
   maltose + Maltotriose -> D-glucopyranose + Maltotetraose  (cytosol)
   Genes: OHNDLNHM_04209

15. 1,4-alpha-glucan branching enzyme (glycogen -> bglycogen)
   Glycogen -> Branching glycogen  (cytosol)
   Genes: OHNDLNHM_04233

16. Glycogen phosphorylase
   Branching glycogen + phosphate -> D-glucopyranose 1-phosphate(2-)  (cytosol)
   Genes: OHNDLNHM_04210 or OHNDLNHM_04229

17. 1,4-alpha-glucan branching enzyme (glycogen -> bglycogen)
   Branching glycogen -> Glycogen  (cytosol)
   Genes: OHNDLNHM_04232

18. Biomass reaction
   0.000223 (6R)-10-formyltetrahydrofolate(2-) [cytosol] + 0.000223 2-demethylmenaquinol-8 [cytosol] + 2.5e-05 di-mu-sulfido-diiron(2+) [cytosol] + 0.000248 tetra-mu3-sulfido-tetrairon(2+) [cytosol] + 0.000223 5-Methyltetrahydrofolate [cytosol] + 0.000279 acetyl-CoA(4-) [cytosol] + 0.000223 cobamamide [cytosol] + 0.499149 L-alanine [cytosol] + 0.000223 (S)-S-adenosyl-L-methionine [cytosol] + 0.28742 L-argininium(1+) [cytosol] + 0.234232 L-asparagine [cytosol] + 0.234232 L-aspartate(1-) [cytosol] + 75.5522 ATP(4-) [cytosol] + 2e-06 biotinate [cytosol] + 0.004952 calcium(2+) [cytosol] + 0.000223 chorismate(2-) [cytosol] + 0.004952 chloride [cytosol] + 0.002944 Cardiolipin (tetrahexadecanoyl, n-C16:0) [periplasm] + 0.00229 Cardiolipin (tetrahexadec-9-enoyl, n-C16:1) [periplasm] + 0.00118 Cardiolipin (tetraoctadec-11-enoyl, n-C18:1) [periplasm] + 0.000168 coenzyme A(4-) [cytosol] + 2.4e-05 cobalt(2+) [cytosol] + 0.008151 Core oligosaccharide lipid A [extracellular space] + 0.129799 CTP(4-) [cytosol] + 0.000674 copper(2+) [cytosol] + 0.088988 L-cysteine zwitterion [cytosol] + 0.024805 dATP(4-) [cytosol] + 0.025612 dCTP(4-) [cytosol] + 0.025612 dGTP(4-) [cytosol] + 0.024805 dTTP(4-) [cytosol] + 0.000223 enterobactin [cytosol] + 0.000223 FAD [cytosol] + 0.006388 iron(2+) [cytosol] + 0.007428 iron(3+) [cytosol] + 0.255712 L-glutamine [cytosol] + 0.255712 L-glutamate(1-) [cytosol] + 0.595297 glycine [cytosol] + 0.154187 Glycogen [cytosol] + 0.000223 glutathionate(1-) [cytosol] + 0.209121 GTP(4-) [cytosol] + 70.0288 H2O [cytosol] + 0.000223 ferroheme o(2-) [cytosol] + 0.092056 L-histidine zwitterion [cytosol] + 0.282306 L-isoleucine zwitterion [cytosol] + 0.18569 potassium(1+) [cytosol] + 0.437778 L-leucine zwitterion [cytosol] + 3e-06 Lipoate (protein bound) [cytosol] + 0.333448 L-lysinium(1+) [cytosol] + 3.1e-05 malonyl-CoA(5-) [cytosol] + 0.149336 L-methionine [cytosol] + 0.008253 magnesium(2+) [cytosol] + 0.000223 (6R)-5,10-methylenetetrahydrofolate(2-) [cytosol] + 0.000658 manganese(2+) [cytosol] + 7e-06 molybdate [cytosol] + 7e-06 Molybdopterin cytosine dinucleotide [cytosol] + 7e-06 Molybdopterin guanine dinucleotide [cytosol] + 0.000223 menaquinol-8 [cytosol] + 0.001345 Two linked disacharide tripeptide murein units (uncrosslinked, middle of chain) [periplasm] + 0.000605 Two disacharide linked murein units, tripeptide crosslinked tetrapeptide (A2pm->D-ala) (middle of chain) [periplasm] + 0.005381 Two linked disacharide tetrapeptide murein units (uncrosslinked, middle of chain) [periplasm] + 0.005448 Two disacharide linked murein units, tetrapeptide corsslinked tetrapeptide (A2pm->D-ala) (middle of chain) [periplasm] + 0.000673 Three disacharide linked murein units (tetrapeptide crosslinked tetrapeptide (A2pm->D-ala) & tetrapeptide corsslinked tetrapeptide (A2pm->D-ala)) (middle of chain) [periplasm] + 0.001787 NAD(1-) [cytosol] + 4.5e-05 NADH(2-) [cytosol] + 0.000112 NADP(3-) [cytosol] + 0.000335 NADPH(4-) [cytosol] + 0.012379 ammonium [cytosol] + 0.000307 nickel(2+) [cytosol] + 0.044164 1,2-dihexadecanoyl-sn-glycero-3-phosphoethanolamine zwitterion [periplasm] + 0.03435 Phosphatidylethanolamine (dihexadec-9enoyl, n-C16:1) [periplasm] + 0.017704 Phosphatidylethanolamine (dioctadec-11-enoyl, n-C18:1) [periplasm] + 0.010599 Phosphatidylglycerol (dihexadecanoyl, n-C16:0) [periplasm] + 0.008244 Phosphatidylglycerol (dihexadec-9-enoyl, n-C16:1) [periplasm] + 0.004249 Phosphatidylglycerol (dioctadec-11-enoyl, n-C18:1) [periplasm] + 0.180021 L-phenylalanine zwitterion [cytosol] + 0.000223 ferroheme b(2-) [cytosol] + 0.214798 L-proline [cytosol] + 0.03327 1,4-butanediammonium [cytosol] + 0.000223 pyridoxal 5'-phosphate(2-) [cytosol] + 0.000223 ubiquinol-8 [cytosol] + 0.000223 riboflavin [cytosol] + 0.209684 L-serine [cytosol] + 0.000223 siroheme(8-) [cytosol] + 0.004126 sulfate [cytosol] + 0.006744 spermidine(3+) [cytosol] + 9.8e-05 succinyl-CoA(5-) [cytosol] + 0.000223 (6S)-5,6,7,8-tetrahydrofolate(2-) [cytosol] + 0.000223 thiamine(1+) diphosphate(3-) [cytosol] + 0.246506 L-threonine zwitterion [cytosol] + 0.055234 L-tryptophan zwitterion [cytosol] + 0.133993 L-tyrosine [cytosol] + 5.5e-05 ditrans,polycis-undecaprenyl diphosphate(3-) [cytosol] + 0.140101 UTP(4-) [cytosol] + 0.411184 L-valine zwitterion [cytosol] + 0.000324 zinc(2+) [cytosol] -> 75.3772 ADP(3-) [cytosol] + 75.3772 hydron [cytosol] + 75.3732 phosphate [cytosol] + 0.749831 diphosphate(3-) [cytosol]

19. Ribonucleoside-diphosphate reductase (ADP)
   ADP(3-) + Reduced thioredoxin -> dADP(3-) + H2O + Oxidized thioredoxin  (cytosol)
   Genes: (OHNDLNHM_00887 and OHNDLNHM_01195 and OHNDLNHM_01194) or (OHNDLNHM_04642 and OHNDLNHM_01195 and OHNDLNHM_01194)

20. Thioredoxin reductase (NADPH)
   hydron + NADPH(4-) + Oxidized thioredoxin -> NADP(3-) + Reduced thioredoxin  (cytosol)
   Genes: (OHNDLNHM_02596 and OHNDLNHM_04642) or (OHNDLNHM_00887 and OHNDLNHM_02596)

21. Ribonucleoside-diphosphate reductase (CDP)
   CDP(3-) + Reduced thioredoxin -> dCDP(3-) + H2O + Oxidized thioredoxin  (cytosol)
   Genes: (OHNDLNHM_04642 and OHNDLNHM_01195 and OHNDLNHM_01194) or (OHNDLNHM_00887 and OHNDLNHM_01195 and OHNDLNHM_01194)

22. Ribonucleoside-diphosphate reductase (UDP)
   Reduced thioredoxin + UDP(3-) -> dUDP(3-) + H2O + Oxidized thioredoxin  (cytosol)
   Genes: (OHNDLNHM_04642 and OHNDLNHM_01195 and OHNDLNHM_01194) or (OHNDLNHM_01195 and OHNDLNHM_01194 and OHNDLNHM_00887)

23. Phosphoadenylyl-sulfate reductase (thioredoxin)
   3'-phosphonato-5'-adenylyl sulfate(4-) + Reduced thioredoxin -> 2 hydron + adenosine 3',5'-bismonophosphate(4-) + sulfite + Oxidized thioredoxin  (cytosol)
   Genes: (OHNDLNHM_00887 and OHNDLNHM_00740) or (OHNDLNHM_04642 and OHNDLNHM_00740)

24. FMN adenylyltransferase
   ATP(4-) + FMN + hydron -> FAD + diphosphate(3-)  (cytosol)
   Genes: OHNDLNHM_03498

25. Glutamyl-tRNA reductase
   L-Glutamyl-tRNA(Glu) + hydron + NADPH(4-) -> (S)-4-amino-5-oxopentanoic acid + NADP(3-) + TRNA (Glu)  (cytosol)
   Genes: OHNDLNHM_02229

26. Glutamyl-tRNA synthetase
   ATP(4-) + L-glutamate(1-) + TRNA (Glu) -> adenosine 5'-monophosphate(2-) + L-Glutamyl-tRNA(Glu) + diphosphate(3-)  (cytosol)
   Genes: OHNDLNHM_01046

27. glutamate dehydrogenase (NADP)
   L-glutamate(1-) + H2O + NADP(3-) <-> 2-oxoglutarate(2-) + hydron + NADPH(4-) + ammonium  (cytosol)
   Genes: OHNDLNHM_01731 or (OHNDLNHM_00164 and OHNDLNHM_00165)

28. Beta-ketoacyl-ACP synthase
   Acetyl-ACP + hydron + Malonyl-[acyl-carrier protein] -> Acyl carrier protein + Acetoacetyl-ACP + CO2  (cytosol)
   Genes: OHNDLNHM_01108 or OHNDLNHM_02414

29. Acyl-[acyl-carrier-protein] synthetase (n-C14:0)
   Acyl carrier protein + ATP(4-) + tetradecanoate -> adenosine 5'-monophosphate(2-) + Myristoyl-ACP (n-C14:0ACP) + diphosphate(3-)  (cytosol)
   Genes: OHNDLNHM_02415 and OHNDLNHM_00629

30. Endotoxin Synthesis (myristoyl transferase)
   KDO(2)-lipid IV(A) with laurate + Myristoyl-ACP (n-C14:0ACP) -> Acyl carrier protein + (Kdo)2-lipid A(6-) (E. coli)  (cytosol)
   Genes: OHNDLNHM_01641

31. Malonyl-CoA-ACP transacylase
   Acyl carrier protein + malonyl-CoA(5-) <-> coenzyme A(4-) + Malonyl-[acyl-carrier protein]  (cytosol)
   Genes: OHNDLNHM_02415 and OHNDLNHM_02417

32. Malonyl-ACP decarboxylase
   hydron + Malonyl-[acyl-carrier protein] -> Acetyl-ACP + CO2  (cytosol)
   Genes: OHNDLNHM_01108

33. Acetyl-CoA ACP transacylase
   Acyl carrier protein + acetyl-CoA(4-) <-> Acetyl-ACP + coenzyme A(4-)  (cytosol)
   Genes: OHNDLNHM_02415 and OHNDLNHM_02418

34. Acyl-carrier protein synthase
   Apoprotein + coenzyme A(4-) -> Acyl carrier protein + hydron + adenosine 3',5'-bismonophosphate(4-)  (cytosol)
   Genes: OHNDLNHM_00906 or OHNDLNHM_04275

35. Acyl-[acyl-carrier-protein] synthetase  (n-C14:1)
   Acyl carrier protein + ATP(4-) + myristoleate -> adenosine 5'-monophosphate(2-) + diphosphate(3-) + Cis-tetradec-7-enoyl-[acyl-carrier protein] (n-C14:1)  (cytosol)
   Genes: OHNDLNHM_02415 and OHNDLNHM_00629

36. 3-oxoacyl-[acyl-carrier-protein] synthase (n-C16:1)
   hydron + Malonyl-[acyl-carrier protein] + Cis-tetradec-7-enoyl-[acyl-carrier protein] (n-C14:1) -> 3-oxo-cis-palm-9-eoyl-[acyl-carrier protein] + Acyl carrier protein + CO2  (cytosol)
   Genes: OHNDLNHM_01108

37. 3-oxoacyl-[acyl-carrier-protein] reductase (n-C16:1)
   3-oxo-cis-palm-9-eoyl-[acyl-carrier protein] + hydron + NADPH(4-) -> (R)-3-hydroxy-cis-palm-9-eoyl-[acyl-carrier protein] + NADP(3-)  (cytosol)
   Genes: OHNDLNHM_02416

38. 3-hydroxyacyl-[acyl-carrier-protein] dehydratase (n-C16:1)
   (R)-3-hydroxy-cis-palm-9-eoyl-[acyl-carrier protein] -> H2O + Trans-3-cis-9-palmitoleoyl-[acyl-carrier protein]  (cytosol)
   Genes: OHNDLNHM_02540 or OHNDLNHM_03340

39. Enoyl-[acyl-carrier-protein] reductase (NADH) (n-C16:1)
   hydron + NADH(2-) + Trans-3-cis-9-palmitoleoyl-[acyl-carrier protein] -> Cis-hexadec-9-enoyl-[acyl-carrier protein] (n-C16:1) + NAD(1-)  (cytosol)
   Genes: OHNDLNHM_02150

40. Endotoxin Synthesis (palmitoleoyl ACP)
   Cis-hexadec-9-enoyl-[acyl-carrier protein] (n-C16:1) + (KDO)2-lipid IVA(6-) -> Acyl carrier protein + KDO(2)-lipid IV(A) with palmitoleoyl  (cytosol)
   Genes: OHNDLNHM_01067

41. Acyl-[acyl-carrier-protein] synthetase  (n-C16:0)
   Acyl carrier protein + ATP(4-) + hexadecanoate -> adenosine 5'-monophosphate(2-) + Palmitoyl-ACP (n-C16:0ACP) + diphosphate(3-)  (cytosol)
   Genes: OHNDLNHM_02415 and OHNDLNHM_00629

42. Glycerol-3-phosphate acyltransferase (C16:0)
   sn-glycerol 3-phosphate(2-) + Palmitoyl-ACP (n-C16:0ACP) -> 1-palmitoyl-sn-glycerol 3-phosphate(2-) + Acyl carrier protein  (cytosol)
   Genes: OHNDLNHM_02415 and OHNDLNHM_03991

43. 1-hexadecanoyl-sn-glycerol 3-phosphate O-acyltransferase (n-C16:0)
   1-palmitoyl-sn-glycerol 3-phosphate(2-) + Palmitoyl-ACP (n-C16:0ACP) -> Acyl carrier protein + 1,2-dihexadecanoyl-sn-glycerol-3-phosphate(2-)  (cytosol)
   Genes: OHNDLNHM_00366

44. Acyl-[acyl-carrier-protein] synthetase  (n-C16:1)
   Acyl carrier protein + ATP(4-) + palmitoleate -> adenosine 5'-monophosphate(2-) + Cis-hexadec-9-enoyl-[acyl-carrier protein] (n-C16:1) + diphosphate(3-)  (cytosol)
   Genes: OHNDLNHM_00629 and OHNDLNHM_02415

45. 3-oxoacyl-[acyl-carrier-protein] synthase (n-C18:1)
   hydron + Cis-hexadec-9-enoyl-[acyl-carrier protein] (n-C16:1) + Malonyl-[acyl-carrier protein] -> 3-oxo-cis-vacc-11-enoyl-[acyl-carrier protein] + Acyl carrier protein + CO2  (cytosol)
   Genes: OHNDLNHM_02414

46. 3-oxoacyl-[acyl-carrier-protein] reductase (n-C18:1)
   3-oxo-cis-vacc-11-enoyl-[acyl-carrier protein] + hydron + NADPH(4-) -> (R)-3-hydroxy-cis-vacc-11-enoyl-[acyl-carrier protein] + NADP(3-)  (cytosol)
   Genes: OHNDLNHM_02416

47. 3-hydroxyacyl-[acyl-carrier-protein] dehydratase (n-C18:1)
   (R)-3-hydroxy-cis-vacc-11-enoyl-[acyl-carrier protein] -> H2O + Trans-3-cis-11-vacceoyl-[acyl-carrier protein]  (cytosol)
   Genes: OHNDLNHM_02540 or OHNDLNHM_03340

48. Enoyl-[acyl-carrier-protein] reductase (NADH) (n-C18:1)
   hydron + NADH(2-) + Trans-3-cis-11-vacceoyl-[acyl-carrier protein] -> NAD(1-) + Cis-octadec-11-enoyl-[acyl-carrier protein] (n-C18:1)  (cytosol)
   Genes: OHNDLNHM_02150

49. Glycerol-3-phosphate acyltransferase (C18:1)
   sn-glycerol 3-phosphate(2-) + Cis-octadec-11-enoyl-[acyl-carrier protein] (n-C18:1) -> 1-octadec-11-enoyl-sn-glycerol 3-phosphate + Acyl carrier protein  (cytosol)
   Genes: OHNDLNHM_02415 and OHNDLNHM_03991

50. 1-octadec-7-enoyl-sn-glycerol 3-phosphate O-acyltransferase (n-C18:1)
   1-octadec-11-enoyl-sn-glycerol 3-phosphate + Cis-octadec-11-enoyl-[acyl-carrier protein] (n-C18:1) -> Acyl carrier protein + 1,2-dioctadec-11-enoyl-sn-glycerol 3-phosphate  (cytosol)
   Genes: OHNDLNHM_00366

51. UDP-N-acetylglucosamine acyltransferase
   (R)-3-Hydroxytetradecanoyl-[acyl-carrier protein] + UDP-N-acetyl-alpha-D-glucosamine(2-) <-> Acyl carrier protein + UDP-3-O-[(3R)-3-hydroxytetradecanoyl]-N-acetylglucosamine(2-)  (cytosol)
   Genes: OHNDLNHM_02415 and OHNDLNHM_03339

52. Acyl-[acyl-carrier-protein] synthetase  (n-C18:1)
   Acyl carrier protein + ATP(4-) + oleate -> adenosine 5'-monophosphate(2-) + Cis-octadec-11-enoyl-[acyl-carrier protein] (n-C18:1) + diphosphate(3-)  (cytosol)
   Genes: OHNDLNHM_02415 and OHNDLNHM_00629

53. Acyl-(acyl carrier protein):phosphate acyltransferase (C18:1)
   hydron + Cis-octadec-11-enoyl-[acyl-carrier protein] (n-C18:1) + phosphate -> Acyl carrier protein + Octadecanoyl-phosphate (n-C18:1)  (cytosol)
   Genes: OHNDLNHM_02415 and OHNDLNHM_02419

54. Acyl-[acyl-carrier-protein] synthetase  (n-C10:0)
   Acyl carrier protein + ATP(4-) + decanoate -> adenosine 5'-monophosphate(2-) + Decanoyl-ACP (n-C10:0ACP) + diphosphate(3-)  (cytosol)
   Genes: OHNDLNHM_02415 and OHNDLNHM_00629

55. 3-oxoacyl-[acyl-carrier-protein] synthase (n-C12:0)
   Decanoyl-ACP (n-C10:0ACP) + hydron + Malonyl-[acyl-carrier protein] -> 3-Oxododecanoyl-[acyl-carrier protein] + Acyl carrier protein + CO2  (cytosol)
   Genes: OHNDLNHM_02414 or OHNDLNHM_01108

56. 3-oxoacyl-[acyl-carrier-protein] reductase (n-C12:0)
   3-Oxododecanoyl-[acyl-carrier protein] + hydron + NADPH(4-) <-> (R)-3-Hydroxydodecanoyl-[acyl-carrier protein] + NADP(3-)  (cytosol)
   Genes: OHNDLNHM_02416

57. 3-hydroxyacyl-[acyl-carrier-protein] dehydratase (n-C12:0)
   (R)-3-Hydroxydodecanoyl-[acyl-carrier protein] -> H2O + Trans-Dodec-2-enoyl-[acyl-carrier protein]  (cytosol)
   Genes: OHNDLNHM_03340 or OHNDLNHM_02540

58. Enoyl-[acyl-carrier-protein] reductase (NADPH) (n-C12:0)
   hydron + NADPH(4-) + Trans-Dodec-2-enoyl-[acyl-carrier protein] -> Dodecanoyl-ACP (n-C12:0ACP) + NADP(3-)  (cytosol)
   Genes: OHNDLNHM_02150

59. Endotoxin Synthesis (lauroyl transferase)
   Dodecanoyl-ACP (n-C12:0ACP) + (KDO)2-lipid IVA(6-) -> Acyl carrier protein + KDO(2)-lipid IV(A) with laurate  (cytosol)
   Genes: OHNDLNHM_02454

60. Acyl-[acyl-carrier-protein] synthetase  (n-C8:0)
   Acyl carrier protein + ATP(4-) + octanoate -> adenosine 5'-monophosphate(2-) + Octanoyl-ACP (n-C8:0ACP) + diphosphate(3-)  (cytosol)
   Genes: OHNDLNHM_02415 and OHNDLNHM_00629

61. 3-oxoacyl-[acyl-carrier-protein] synthase (n-C10:0)
   hydron + Malonyl-[acyl-carrier protein] + Octanoyl-ACP (n-C8:0ACP) -> 3-Oxodecanoyl-[acyl-carrier protein] + Acyl carrier protein + CO2  (cytosol)
   Genes: OHNDLNHM_01108 or OHNDLNHM_02414

62. 3-oxoacyl-[acyl-carrier-protein] reductase (n-C10:0)
   3-Oxodecanoyl-[acyl-carrier protein] + hydron + NADPH(4-) <-> (R)-3-Hydroxydecanoyl-[acyl-carrier protein] + NADP(3-)  (cytosol)
   Genes: OHNDLNHM_02416

63. 3-hydroxyacyl-[acyl-carrier-protein] dehydratase (n-C10:0)
   (R)-3-Hydroxydecanoyl-[acyl-carrier protein] -> H2O + Trans-Dec-2-enoyl-[acyl-carrier protein]  (cytosol)
   Genes: OHNDLNHM_02540 or OHNDLNHM_03340

64. Trans-2-decenoyl-ACP isomerase
   Trans-Dec-2-enoyl-[acyl-carrier protein] <-> Cis-dec-3-enoyl-[acyl-carrier protein] (n-C10:1)  (cytosol)
   Genes: OHNDLNHM_02540

65. 3-oxoacyl-[acyl-carrier-protein] synthase (n-C12:1)
   Cis-dec-3-enoyl-[acyl-carrier protein] (n-C10:1) + hydron + Malonyl-[acyl-carrier protein] -> 3-oxo-cis-dodec-5-enoyl-[acyl-carrier protein] + Acyl carrier protein + CO2  (cytosol)
   Genes: OHNDLNHM_01108

66. 3-oxoacyl-[acyl-carrier-protein] reductase (n-C12:1)
   3-oxo-cis-dodec-5-enoyl-[acyl-carrier protein] + hydron + NADPH(4-) -> (R)-3-hydroxy-cis-dodec-5-enoyl-[acyl-carrier protein] + NADP(3-)  (cytosol)
   Genes: OHNDLNHM_02416

67. 3-hydroxyacyl-[acyl-carrier-protein] dehydratase (n-C12:1)
   (R)-3-hydroxy-cis-dodec-5-enoyl-[acyl-carrier protein] -> H2O + Trans-3-cis-5-dodecenoyl-[acyl-carrier protein]  (cytosol)
   Genes: OHNDLNHM_02540 or OHNDLNHM_03340

68. Enoyl-[acyl-carrier-protein] reductase (NADPH) (n-C12:1)
   hydron + NADPH(4-) + Trans-3-cis-5-dodecenoyl-[acyl-carrier protein] -> Cis-dodec-5-enoyl-[acyl-carrier protein] (n-C12:1) + NADP(3-)  (cytosol)
   Genes: OHNDLNHM_02150

69. 3-oxoacyl-[acyl-carrier-protein] synthase (n-C14:1)
   Cis-dodec-5-enoyl-[acyl-carrier protein] (n-C12:1) + hydron + Malonyl-[acyl-carrier protein] -> 3-oxo-cis-myristol-7-eoyl-[acyl-carrier protein] + Acyl carrier protein + CO2  (cytosol)
   Genes: OHNDLNHM_01108

70. 3-oxoacyl-[acyl-carrier-protein] reductase (n-C14:1)
   3-oxo-cis-myristol-7-eoyl-[acyl-carrier protein] + hydron + NADPH(4-) -> (R)-3-hydroxy-cis-myristol-7-eoyl-[acyl-carrier protein] + NADP(3-)  (cytosol)
   Genes: OHNDLNHM_02416

71. 3-hydroxyacyl-[acyl-carrier-protein] dehydratase (n-C14:1)
   (R)-3-hydroxy-cis-myristol-7-eoyl-[acyl-carrier protein] -> H2O + Trans-3-cis-7-myristoleoyl-[acyl-carrier protein]  (cytosol)
   Genes: OHNDLNHM_02540 or OHNDLNHM_03340

72. Enoyl-[acyl-carrier-protein] reductase (NADPH) (n-C14:1)
   hydron + NADPH(4-) + Trans-3-cis-7-myristoleoyl-[acyl-carrier protein] -> NADP(3-) + Cis-tetradec-7-enoyl-[acyl-carrier protein] (n-C14:1)  (cytosol)
   Genes: OHNDLNHM_02150

73. Glycerol-3-phosphate acyltransferase (C14:1)
   sn-glycerol 3-phosphate(2-) + Cis-tetradec-7-enoyl-[acyl-carrier protein] (n-C14:1) -> 1-tetradec-7-enoyl-sn-glycerol 3-phosphate + Acyl carrier protein  (cytosol)
   Genes: OHNDLNHM_02415 and OHNDLNHM_03991

74. 1-tetradec-7-enoyl-sn-glycerol 3-phosphate O-acyltransferase (n-C14:1)
   1-tetradec-7-enoyl-sn-glycerol 3-phosphate + Cis-tetradec-7-enoyl-[acyl-carrier protein] (n-C14:1) -> Acyl carrier protein + 1,2-ditetradec-7-enoyl-sn-glycerol 3-phosphate  (cytosol)
   Genes: OHNDLNHM_00366

75. Acyl-[acyl-carrier-protein] synthetase  (n-C18:0)
   Acyl carrier protein + ATP(4-) + octadecanoate -> adenosine 5'-monophosphate(2-) + Octadecanoyl-ACP (n-C18:0ACP) + diphosphate(3-)  (cytosol)
   Genes: OHNDLNHM_02415 and OHNDLNHM_00629

76. Glycerol-3-phosphate acyltransferase (C18:0)
   sn-glycerol 3-phosphate(2-) + Octadecanoyl-ACP (n-C18:0ACP) -> 1-stearoyl-sn-glycero-3-phosphate(2-) + Acyl carrier protein  (cytosol)
   Genes: OHNDLNHM_02415 and OHNDLNHM_03991

77. 1-octadecanoyl-sn-glycerol 3-phosphate O-acyltransferase (n-C18:0)
   1-stearoyl-sn-glycero-3-phosphate(2-) + Octadecanoyl-ACP (n-C18:0ACP) -> Acyl carrier protein + 1,2-dioctadecanoyl-sn-glycerol 3-phosphate  (cytosol)
   Genes: OHNDLNHM_00366

78. Acyl-[acyl-carrier-protein] synthetase  (n-C12:0)
   Acyl carrier protein + ATP(4-) + dodecanoate -> adenosine 5'-monophosphate(2-) + Dodecanoyl-ACP (n-C12:0ACP) + diphosphate(3-)  (cytosol)
   Genes: OHNDLNHM_02415 and OHNDLNHM_00629

79. 1-tetradecanoyl-sn-glycerol 3-phosphate O-acyltransferase (n-C12:0)
   1-lauroyl-sn-glycerol 3-phosphate(2-) + Dodecanoyl-ACP (n-C12:0ACP) -> Acyl carrier protein + 1,2-didodecanoyl-sn-glycerol 3-phosphate  (cytosol)
   Genes: OHNDLNHM_00366

80. Phosphatidate phosphatase (n-C12:0)
   H2O + 1,2-didodecanoyl-sn-glycerol 3-phosphate -> 1,2-dilauroyl-sn-glycerol + phosphate  (cytosol)
   Genes: OHNDLNHM_02161

81. Diacylglycerol kinase (n-C12:0)
   1,2-dilauroyl-sn-glycerol + ATP(4-) -> ADP(3-) + hydron + 1,2-didodecanoyl-sn-glycerol 3-phosphate  (cytosol)
   Genes: OHNDLNHM_03990

82. CDP-diacylglycerol synthetase (n-C12:0)
   CTP(4-) + hydron + 1,2-didodecanoyl-sn-glycerol 3-phosphate -> CDP-1,2-didodecanoylglycerol + diphosphate(3-)  (cytosol)
   Genes: OHNDLNHM_02079

83. Phosphatidylglycerol synthase (n-C12:0)
   CDP-1,2-didodecanoylglycerol + sn-glycerol 3-phosphate(2-) -> cytidine 5'-monophosphate(2-) + hydron + Phosphatidylglycerophosphate (didodecanoyl, n-C12:0)  (cytosol)
   Genes: OHNDLNHM_01587

84. Phosphatidylglycerol phosphate phosphatase (n-C14:0)
   H2O + Phosphatidylglycerophosphate (didodecanoyl, n-C12:0) -> Phosphatidylglycerol (didodecanoyl, n-C12:0) + phosphate  (cytosol)
   Genes: OHNDLNHM_03076 or OHNDLNHM_02161

85. Lysophospholipase L2 (acyltransferase, 2-acyl-glycerophosphoglycerol, n-C12:0)
   2-Acyl-sn-glycero-3-phosphoglycerol (n-C12:0) + Phosphatidylglycerol (didodecanoyl, n-C12:0) -> Acyl phosphatidylglycerol (n-C12:0) + sn-glycero-3-phosphoglycerol(1-)  (cytosol)
   Genes: OHNDLNHM_04689

86. Lysophospholipase L2 (acyltransferase, 2-acyl-glycerophosphoethanolamine, n-C12:0)
   2-Acyl-sn-glycero-3-phosphoethanolamine (n-C12:0) + Phosphatidylglycerol (didodecanoyl, n-C12:0) -> Acyl phosphatidylglycerol (n-C12:0) + glycerophosphatidylethanolamine  (cytosol)
   Genes: OHNDLNHM_04689

87. FAD reductase
   FAD + hydron + NADH(2-) -> FADH2(2-) + NAD(1-)  (cytosol)
   Genes: OHNDLNHM_04728

88. Fe(III) reduction
   FADH2(2-) + 2 iron(3+) -> FAD + 2 iron(2+) + 2 hydron  (cytosol)
   Genes: OHNDLNHM_04728

89. Sirohydrochlorin ferrochelatase
   iron(2+) + Sirohydrochlorin -> 3 hydron + siroheme(8-)  (cytosol)
   Genes: OHNDLNHM_04166

90. FMN reductase
   FMN + hydron + NADPH(4-) -> FMNH2(2-) + NADP(3-)  (cytosol)
   Genes: OHNDLNHM_04728 or OHNDLNHM_02550 or (OHNDLNHM_00738 and OHNDLNHM_00739)

91. FMNH2-dependent monooxygenase
   FMNH2(2-) + isethionate + dioxygen -> FMN + (Z)-1,2-ethenediol + H2O + hydron + sulfite  (cytosol)
   Genes: OHNDLNHM_02552

92. Acid phosphatase (FMN)
   FMN + H2O -> phosphate + riboflavin  (cytosol)
   Genes: OHNDLNHM_04676 or OHNDLNHM_03046 or OHNDLNHM_02687

93. Riboflavin kinase
   ATP(4-) + riboflavin -> ADP(3-) + FMN + hydron  (cytosol)
   Genes: OHNDLNHM_03498

94. FMN reductase
   FMN + hydron + NADH(2-) -> FMNH2(2-) + NAD(1-)  (cytosol)
   Genes: OHNDLNHM_02550 or OHNDLNHM_04728

95. FMNH2-dependent monooxygenase (ethanesulfonate)
   ethanesulfonate + FMNH2(2-) + dioxygen -> acetaldehyde + FMN + H2O + hydron + sulfite  (cytosol)
   Genes: OHNDLNHM_02552

96. 5,10-methylenetetrahydrofolate reductase (NADH)
   2 hydron + (6R)-5,10-methylenetetrahydrofolate(2-) + NADH(2-) -> 5-Methyltetrahydrofolate + NAD(1-)  (cytosol)
   Genes: OHNDLNHM_00068

97. Methionine synthase
   5-Methyltetrahydrofolate + L-homocysteine zwitterion -> hydron + L-methionine + (6S)-5,6,7,8-tetrahydrofolate(2-)  (cytosol)
   Genes: OHNDLNHM_04021 or OHNDLNHM_04693

98. Beta-ketoacyl-ACP synthase (2)
   acetyl-CoA(4-) + hydron + Malonyl-[acyl-carrier protein] -> Acetoacetyl-ACP + CO2 + coenzyme A(4-)  (cytosol)
   Genes: OHNDLNHM_02418

99. 3-oxoacyl-[acyl-carrier-protein] reductase (n-C4:0)
   Acetoacetyl-ACP + hydron + NADPH(4-) <-> (3R)-3-Hydroxyacyl-[acyl-carrier protein] + NADP(3-)  (cytosol)
   Genes: OHNDLNHM_02416

100. 3-hydroxyacyl-[acyl-carrier-protein] dehydratase (n-C4:0)
   (3R)-3-Hydroxyacyl-[acyl-carrier protein] -> But-2-enoyl-[acyl-carrier protein] + H2O  (cytosol)
   Genes: OHNDLNHM_02540 or OHNDLNHM_03340

101. Enoyl-[acyl-carrier-protein] reductase (NADPH) (n-C4:0)
   But-2-enoyl-[acyl-carrier protein] + hydron + NADPH(4-) -> Butyryl-ACP (n-C4:0ACP) + NADP(3-)  (cytosol)
   Genes: OHNDLNHM_02150

102. 3-oxoacyl-[acyl-carrier-protein] synthase (n-C6:0)
   Butyryl-ACP (n-C4:0ACP) + hydron + Malonyl-[acyl-carrier protein] -> 3-Oxohexanoyl-[acyl-carrier protein] + Acyl carrier protein + CO2  (cytosol)
   Genes: OHNDLNHM_02414 or OHNDLNHM_01108

103. 3-oxoacyl-[acyl-carrier-protein] reductase (n-C6:0)
   3-Oxohexanoyl-[acyl-carrier protein] + hydron + NADPH(4-) <-> (R)-3-Hydroxyhexanoyl-[acyl-carrier protein] + NADP(3-)  (cytosol)
   Genes: OHNDLNHM_02416

104. 3-hydroxyacyl-[acyl-carrier-protein] dehydratase (n-C6:0)
   (R)-3-Hydroxyhexanoyl-[acyl-carrier protein] -> H2O + Trans-Hex-2-enoyl-[acyl-carrier protein]  (cytosol)
   Genes: OHNDLNHM_02540 or OHNDLNHM_03340

105. Enoyl-[acyl-carrier-protein] reductase (NADPH) (n-C6:0)
   hydron + NADPH(4-) + Trans-Hex-2-enoyl-[acyl-carrier protein] -> Hexanoyl-ACP (n-C6:0ACP) + NADP(3-)  (cytosol)
   Genes: OHNDLNHM_02150

106. 3-oxoacyl-[acyl-carrier-protein] synthase (n-C8:0)
   hydron + Hexanoyl-ACP (n-C6:0ACP) + Malonyl-[acyl-carrier protein] -> 3-Oxooctanoyl-[acyl-carrier protein] + Acyl carrier protein + CO2  (cytosol)
   Genes: OHNDLNHM_01108 or OHNDLNHM_02414

107. 3-oxoacyl-[acyl-carrier-protein] reductase (n-C8:0)
   3-Oxooctanoyl-[acyl-carrier protein] + hydron + NADPH(4-) <-> (R)-3-Hydroxyoctanoyl-[acyl-carrier protein] + NADP(3-)  (cytosol)
   Genes: OHNDLNHM_02416

108. 3-hydroxyacyl-[acyl-carrier-protein] dehydratase (n-C8:0)
   (R)-3-Hydroxyoctanoyl-[acyl-carrier protein] -> H2O + Trans-Oct-2-enoyl-[acyl-carrier protein]  (cytosol)
   Genes: OHNDLNHM_02540 or OHNDLNHM_03340

109. Enoyl-[acyl-carrier-protein] reductase (NADPH) (n-C8:0)
   hydron + NADPH(4-) + Trans-Oct-2-enoyl-[acyl-carrier protein] -> NADP(3-) + Octanoyl-ACP (n-C8:0ACP)  (cytosol)
   Genes: OHNDLNHM_02150

110. Fatty-acyl-ACP hydrolase
   H2O + Octanoyl-ACP (n-C8:0ACP) -> Acyl carrier protein + hydron + octanoate  (cytosol)
   Genes: OHNDLNHM_03090

111. CDP-diacylglycerol synthetase (n-C16:1)
   CTP(4-) + hydron + 1,2-dihexadec-9-enoyl-sn-glycerol 3-phosphate -> CDP-1,2-dihexadec-9-enoylglycerol + diphosphate(3-)  (cytosol)
   Genes: OHNDLNHM_03345

112. CDP-Diacylglycerol pyrophostatase (n-C16:1)
   CDP-1,2-dihexadec-9-enoylglycerol + H2O -> cytidine 5'-monophosphate(2-) + 2 hydron + 1,2-dihexadec-9-enoyl-sn-glycerol 3-phosphate  (cytosol)
   Genes: OHNDLNHM_00040

113. Phosphatidate phosphatase (n-C16:1)
   H2O + 1,2-dihexadec-9-enoyl-sn-glycerol 3-phosphate -> 1,2-di-palmitoleoyl-2-sn-glycerol + phosphate  (cytosol)
   Genes: OHNDLNHM_02161

114. Diacylglycerol kinase (n-C16:1)
   1,2-di-palmitoleoyl-2-sn-glycerol + ATP(4-) -> ADP(3-) + hydron + 1,2-dihexadec-9-enoyl-sn-glycerol 3-phosphate  (cytosol)
   Genes: OHNDLNHM_03990

115. Ribonucleoside-diphosphate reductase (ADP) (glutaredoxin)
   ADP(3-) + Glutaredoxin (reduced) -> dADP(3-) + Glutaredoxin (oxidized) + H2O  (cytosol)
   Genes: (OHNDLNHM_00826 and OHNDLNHM_00825 and OHNDLNHM_02444) or (OHNDLNHM_00826 and OHNDLNHM_00825 and OHNDLNHM_04423) or (OHNDLNHM_02635 and OHNDLNHM_00826 and OHNDLNHM_00825) or (OHNDLNHM_00826 and OHNDLNHM_00825 and OHNDLNHM_01882)

116. Glutaredoxin reductase
   Glutaredoxin (oxidized) + 2 glutathionate(1-) -> Glutaredoxin (reduced) + glutathione disulfide(2-)  (cytosol)
   Genes: OHNDLNHM_02444 or OHNDLNHM_04423 or OHNDLNHM_01882 or OHNDLNHM_02635

117. Ribonucleoside-diphosphate reductase (CDP) (glutaredoxin)
   CDP(3-) + Glutaredoxin (reduced) -> dCDP(3-) + Glutaredoxin (oxidized) + H2O  (cytosol)
   Genes: (OHNDLNHM_02635 and OHNDLNHM_00826 and OHNDLNHM_00825) or (OHNDLNHM_00826 and OHNDLNHM_00825 and OHNDLNHM_04423) or (OHNDLNHM_00826 and OHNDLNHM_00825 and OHNDLNHM_02444) or (OHNDLNHM_00826 and OHNDLNHM_00825 and OHNDLNHM_01882)

118. Ribonucleoside-diphosphate reductase (UDP) (glutaredoxin)
   Glutaredoxin (reduced) + UDP(3-) -> dUDP(3-) + Glutaredoxin (oxidized) + H2O  (cytosol)
   Genes: (OHNDLNHM_02635 and OHNDLNHM_00826 and OHNDLNHM_00825) or (OHNDLNHM_00826 and OHNDLNHM_00825 and OHNDLNHM_04423) or (OHNDLNHM_00826 and OHNDLNHM_00825 and OHNDLNHM_01882) or (OHNDLNHM_00826 and OHNDLNHM_00825 and OHNDLNHM_02444)

119. Phosphoadenylyl-sulfate reductase (glutaredoxin)
   Glutaredoxin (reduced) + 3'-phosphonato-5'-adenylyl sulfate(4-) -> Glutaredoxin (oxidized) + 2 hydron + adenosine 3',5'-bismonophosphate(4-) + sulfite  (cytosol)
   Genes: (OHNDLNHM_04423 and OHNDLNHM_00740) or (OHNDLNHM_02635 and OHNDLNHM_00740) or (OHNDLNHM_02444 and OHNDLNHM_00740) or (OHNDLNHM_01882 and OHNDLNHM_00740)

120. CDP-diacylglycerol synthetase (n-C18:1)
   CTP(4-) + hydron + 1,2-dioctadec-11-enoyl-sn-glycerol 3-phosphate -> CDP-1,2-dioctadec-11-enoylglycerol + diphosphate(3-)  (cytosol)
   Genes: OHNDLNHM_03345

121. CDP-Diacylglycerol pyrophostatase (n-C18:1)
   CDP-1,2-dioctadec-11-enoylglycerol + H2O -> cytidine 5'-monophosphate(2-) + 2 hydron + 1,2-dioctadec-11-enoyl-sn-glycerol 3-phosphate  (cytosol)
   Genes: OHNDLNHM_00040

122. Phosphatidate phosphatase (n-C18:1)
   H2O + 1,2-dioctadec-11-enoyl-sn-glycerol 3-phosphate -> 1,2-di-[(11Z)-octadecenoyl]glycerol + phosphate  (cytosol)
   Genes: OHNDLNHM_02161

123. Diacylglycerol kinase (n-C18:1)
   1,2-di-[(11Z)-octadecenoyl]glycerol + ATP(4-) -> ADP(3-) + hydron + 1,2-dioctadec-11-enoyl-sn-glycerol 3-phosphate  (cytosol)
   Genes: OHNDLNHM_03990

124. Enoyl-[acyl-carrier-protein] reductase (NADH) (n-C14:1)
   hydron + NADH(2-) + Trans-3-cis-7-myristoleoyl-[acyl-carrier protein] -> NAD(1-) + Cis-tetradec-7-enoyl-[acyl-carrier protein] (n-C14:1)  (cytosol)
   Genes: OHNDLNHM_02150

125. Fatty-acyl-ACP hydrolase
   H2O + Cis-tetradec-7-enoyl-[acyl-carrier protein] (n-C14:1) -> Acyl carrier protein + hydron + myristoleate  (cytosol)
   Genes: OHNDLNHM_03090

126. Enoyl-[acyl-carrier-protein] reductase (NADPH) (n-C18:1)
   hydron + NADPH(4-) + Trans-3-cis-11-vacceoyl-[acyl-carrier protein] -> NADP(3-) + Cis-octadec-11-enoyl-[acyl-carrier protein] (n-C18:1)  (cytosol)
   Genes: OHNDLNHM_02150

127. 3-oxoacyl-[acyl-carrier-protein] reductase (n-C14:0)
   3-Oxotetradecanoyl-[acyl-carrier protein] + hydron + NADPH(4-) <-> (R)-3-Hydroxytetradecanoyl-[acyl-carrier protein] + NADP(3-)  (cytosol)
   Genes: OHNDLNHM_02416

128. UDP-3-O-(3-hydroxymyristoyl)glucosamine acyltransferase
   (R)-3-Hydroxytetradecanoyl-[acyl-carrier protein] + UDP-3-O-[(3R)-3-hydroxytetradecanoyl]-alpha-D-glucosamine(1-) -> Acyl carrier protein + hydron + UDP-2,3-bis(3-hydroxytetradecanoyl)glucosamine  (cytosol)
   Genes: OHNDLNHM_03341

129. UDP-sugar hydrolase
   H2O + UDP-2,3-bis(3-hydroxytetradecanoyl)glucosamine -> 2 hydron + lipid X(2-) + uridine 5'-monophosphate(2-)  (cytosol)
   Genes: OHNDLNHM_02969

130. CDP-diacylglycerol synthetase (n-C14:0)
   CTP(4-) + hydron + 1,2-dimyrsitoylphosphatidate(2-) -> CDP-1,2-ditetradecanoylglycerol + diphosphate(3-)  (cytosol)
   Genes: OHNDLNHM_03345

131. Phosphatidylserine syntase (n-C14:0)
   CDP-1,2-ditetradecanoylglycerol + L-serine -> cytidine 5'-monophosphate(2-) + hydron + Phosphatidylserine (ditetradecanoyl, n-C14:0)  (cytosol)
   Genes: OHNDLNHM_00884

132. Phosphatidylserine decarboxylase (n-C14:0)
   hydron + Phosphatidylserine (ditetradecanoyl, n-C14:0) -> CO2 + Phosphatidylethanolamine (ditetradecanoyl, n-C14:0)  (cytosol)
   Genes: OHNDLNHM_03800

133. CDP-diacylglycerol synthetase (n-C18:0)
   CTP(4-) + hydron + 1,2-dioctadecanoyl-sn-glycerol 3-phosphate -> CDP-1,2-dioctadecanoylglycerol + diphosphate(3-)  (cytosol)
   Genes: OHNDLNHM_03345

134. Phosphatidylglycerol synthase (n-C18:0)
   CDP-1,2-dioctadecanoylglycerol + sn-glycerol 3-phosphate(2-) -> cytidine 5'-monophosphate(2-) + hydron + Phosphatidylglycerophosphate (dioctadecanoyl, n-C18:0)  (cytosol)
   Genes: OHNDLNHM_01587

135. Phosphatidylglycerol phosphate phosphatase (n-C18:0)
   H2O + Phosphatidylglycerophosphate (dioctadecanoyl, n-C18:0) -> Phosphatidylglycerol (dioctadecanoyl, n-C18:0) + phosphate  (cytosol)
   Genes: OHNDLNHM_03076 or OHNDLNHM_02161

136. Lysophospholipase L2 (acyltransferase, 2-acyl-glycerophosphoglycerol, n-C18:0)
   2-Acyl-sn-glycero-3-phosphoglycerol (n-C18:0) + Phosphatidylglycerol (dioctadecanoyl, n-C18:0) -> Acyl phosphatidylglycerol (n-C18:0) + sn-glycero-3-phosphoglycerol(1-)  (cytosol)
   Genes: OHNDLNHM_04689

137. Lysophospholipase L2 (acyltransferase, 2-acyl-glycerophosphoethanolamine, n-C18:0)
   2-octadecanoyl-sn-glycero-3-phosphoethanolamine + Phosphatidylglycerol (dioctadecanoyl, n-C18:0) -> Acyl phosphatidylglycerol (n-C18:0) + glycerophosphatidylethanolamine  (cytosol)
   Genes: OHNDLNHM_04689

138. CDP-diacylglycerol synthetase (n-C14:1)
   CTP(4-) + hydron + 1,2-ditetradec-7-enoyl-sn-glycerol 3-phosphate -> CDP-1,2-ditetradec-7-enoylglycerol + diphosphate(3-)  (cytosol)
   Genes: OHNDLNHM_03345

139. CDP-Diacylglycerol pyrophostatase (n-C14:1)
   CDP-1,2-ditetradec-7-enoylglycerol + H2O -> cytidine 5'-monophosphate(2-) + 2 hydron + 1,2-ditetradec-7-enoyl-sn-glycerol 3-phosphate  (cytosol)
   Genes: OHNDLNHM_00040

140. Phosphatidate phosphatase (n-C14:1)
   H2O + 1,2-ditetradec-7-enoyl-sn-glycerol 3-phosphate -> 1,2-di-(7Z-tetradecenoyl)-sn-glycerol + phosphate  (cytosol)
   Genes: OHNDLNHM_02161

141. Diacylglycerol kinase (n-C14:1)
   1,2-di-(7Z-tetradecenoyl)-sn-glycerol + ATP(4-) -> ADP(3-) + hydron + 1,2-ditetradec-7-enoyl-sn-glycerol 3-phosphate  (cytosol)
   Genes: OHNDLNHM_03990

142. Enoyl-[acyl-carrier-protein] reductase (NADH) (n-C18:0)
   hydron + NADH(2-) + Trans-octadec-2-enoyl-[acyl-carrier protein] -> NAD(1-) + Octadecanoyl-ACP (n-C18:0ACP)  (cytosol)
   Genes: OHNDLNHM_02150

143. Acyl-(acyl carrier protein):phosphate acyltransferase (C18:0)
   hydron + Octadecanoyl-ACP (n-C18:0ACP) + phosphate -> Acyl carrier protein + Octadecanoyl-phosphate (n-C18:0)  (cytosol)
   Genes: OHNDLNHM_02415 and OHNDLNHM_02419